AA2 (Toepfer-Lab/C7-maize-syncom): Transport, ABC system
Organism: an organism or community that the file does not name
32 reactions and 45 genes.
The model file names no subsystems; reactions are grouped by the subsystem or pathway that their identifiers have in BiGG, VMH, KEGG or MetaCyc, so a group may be only a fragment of its pathway.

1. GABA transport via ABC system  periplasm
   4-Aminobutanoate [periplasm] + ATP [cytosol] + H2O [cytosol] → 4-Aminobutanoate [cytosol] + ADP [cytosol] + H+ [cytosol] + Phosphate [cytosol]
   Genes: WP_007878228.1 and WP_007878229.1 and WP_064321461.1 and WP_079213142.1

2. L Alaninylglutamate  LalaLglu  transport via ABC system  periplasm
   L-alanine-L-glutamate [periplasm] + ATP [cytosol] + H2O [cytosol] → L-alanine-L-glutamate [cytosol] + ADP [cytosol] + H+ [cytosol] + Phosphate [cytosol]
   Genes: (WP_007876099.1 and WP_007876101.1 and WP_079212157.1 and WP_079212480.1) or (WP_007876099.1 and WP_007876101.1 and WP_007876103.1 and WP_079212157.1 and WP_079212480.1) or (WP_007876099.1 and WP_007876101.1 and WP_079212157.1 and WP_079212480.1 and WP_079213909.1)

3. L Alaninylhistidine  Ala His  transport via ABC system  periplasm
   L alaninylhistidine [periplasm] + ATP [cytosol] + H2O [cytosol] → ADP [cytosol] + L alaninylhistidine [cytosol] + H+ [cytosol] + Phosphate [cytosol]
   Genes: (WP_007876099.1 and WP_007876101.1 and WP_079212157.1 and WP_079212480.1) or (WP_007876099.1 and WP_007876101.1 and WP_007876103.1 and WP_079212157.1 and WP_079212480.1) or (WP_007876099.1 and WP_007876101.1 and WP_079212157.1 and WP_079212480.1 and WP_079213909.1)

4. L Alaninylleucine  Ala Leu  transport via ABC system  periplasm
   L alaninylleucine [periplasm] + ATP [cytosol] + H2O [cytosol] → ADP [cytosol] + L alaninylleucine [cytosol] + H+ [cytosol] + Phosphate [cytosol]
   Genes: (WP_007876099.1 and WP_007876101.1 and WP_079212157.1 and WP_079212480.1) or (WP_007876099.1 and WP_007876101.1 and WP_007876103.1 and WP_079212157.1 and WP_079212480.1) or (WP_007876099.1 and WP_007876101.1 and WP_079212157.1 and WP_079212480.1 and WP_079213909.1)

5. L Alaninylthreonine  Ala thr  transport via ABC system  periplasm
   L alaninylthreonine [periplasm] + ATP [cytosol] + H2O [cytosol] → ADP [cytosol] + L alaninylthreonine [cytosol] + H+ [cytosol] + Phosphate [cytosol]
   Genes: (WP_007876099.1 and WP_007876101.1 and WP_079212157.1 and WP_079212480.1) or (WP_007876099.1 and WP_007876101.1 and WP_007876103.1 and WP_079212157.1 and WP_079212480.1) or (WP_007876099.1 and WP_007876101.1 and WP_079212157.1 and WP_079212480.1 and WP_079213909.1)

6. L Alaninyltryptophan  Ala Trp  transport via ABC system  periplasm
   L alaninyltryptophan [periplasm] + ATP [cytosol] + H2O [cytosol] → ADP [cytosol] + L alaninyltryptophan [cytosol] + H+ [cytosol] + Phosphate [cytosol]
   Genes: (WP_007876099.1 and WP_007876101.1 and WP_079212157.1 and WP_079212480.1) or (WP_007876099.1 and WP_007876101.1 and WP_007876103.1 and WP_079212157.1 and WP_079212480.1) or (WP_007876099.1 and WP_007876101.1 and WP_079212157.1 and WP_079212480.1 and WP_079213909.1)

7. Beta alanyl L alanine transport via ABC system  periplasm
   ATP [cytosol] + Beta alanylL alanine [periplasm] + H2O [cytosol] → ADP [cytosol] + Beta alanylL alanine [cytosol] + H+ [cytosol] + Phosphate [cytosol]
   Genes: (WP_007876099.1 and WP_007876101.1 and WP_079212157.1 and WP_079212480.1) or (WP_007876099.1 and WP_007876101.1 and WP_007876103.1 and WP_079212157.1 and WP_079212480.1) or (WP_007876099.1 and WP_007876101.1 and WP_079212157.1 and WP_079212480.1 and WP_079213909.1)

8. Beta alanyl beta alanine transport via ABC system  periplasm
   ATP [cytosol] + Beta alanyl beta alanine [periplasm] + H2O [cytosol] → ADP [cytosol] + Beta alanyl beta alanine [cytosol] + H+ [cytosol] + Phosphate [cytosol]
   Genes: (WP_007876099.1 and WP_007876101.1 and WP_079212157.1 and WP_079212480.1) or (WP_007876099.1 and WP_007876101.1 and WP_007876103.1 and WP_079212157.1 and WP_079212480.1) or (WP_007876099.1 and WP_007876101.1 and WP_079212157.1 and WP_079212480.1 and WP_079213909.1)

9. Beta alanyl L glycine transport via ABC system  periplasm
   ATP [cytosol] + Beta alanylL glycine [periplasm] + H2O [cytosol] → ADP [cytosol] + Beta alanylL glycine [cytosol] + H+ [cytosol] + Phosphate [cytosol]
   Genes: (WP_007876099.1 and WP_007876101.1 and WP_079212157.1 and WP_079212480.1) or (WP_007876099.1 and WP_007876101.1 and WP_007876103.1 and WP_079212157.1 and WP_079212480.1) or (WP_007876099.1 and WP_007876101.1 and WP_079212157.1 and WP_079212480.1 and WP_079213909.1)

10. Beta alanyl L leucine transport via ABC system  periplasm
   ATP [cytosol] + Beta alanylL leucine [periplasm] + H2O [cytosol] → ADP [cytosol] + Beta alanylL leucine [cytosol] + H+ [cytosol] + Phosphate [cytosol]
   Genes: (WP_007876099.1 and WP_007876101.1 and WP_079212157.1 and WP_079212480.1) or (WP_007876099.1 and WP_007876101.1 and WP_007876103.1 and WP_079212157.1 and WP_079212480.1) or (WP_007876099.1 and WP_007876101.1 and WP_079212157.1 and WP_079212480.1 and WP_079213909.1)

11. Beta alanyl L alanine transport via ABC system  periplasm
   ATP [cytosol] + Beta Alaninamide [periplasm] + H2O [cytosol] → ADP [cytosol] + Beta Alaninamide [cytosol] + H+ [cytosol] + Phosphate [cytosol]
   Genes: (WP_007876099.1 and WP_007876101.1 and WP_079212157.1 and WP_079212480.1) or (WP_007876099.1 and WP_007876101.1 and WP_007876103.1 and WP_079212157.1 and WP_079212480.1) or (WP_007876099.1 and WP_007876101.1 and WP_079212157.1 and WP_079212480.1 and WP_079213909.1)

12. Carnosine transport via ABC system  periplasm
   ATP [cytosol] + L-Carnosine [periplasm] + H2O [cytosol] → ADP [cytosol] + L-Carnosine [cytosol] + H+ [cytosol] + Phosphate [cytosol]
   Genes: (WP_007876099.1 and WP_007876101.1 and WP_079212157.1 and WP_079212480.1) or (WP_007876099.1 and WP_007876101.1 and WP_007876103.1 and WP_079212157.1 and WP_079212480.1) or (WP_007876099.1 and WP_007876101.1 and WP_079212157.1 and WP_079212480.1 and WP_079213909.1)

13. Choline sulfate ABC transporter
   ATP [cytosol] + Choline sulfate [periplasm] + H2O [cytosol] → ADP [cytosol] + Choline sulfate [cytosol] + H+ [cytosol] + Phosphate [cytosol]
   Genes: WP_079213802.1

14. D leucine transport via ABC system  periplasm
   ATP [cytosol] + H2O [cytosol] + D Leucine [periplasm] → ADP [cytosol] + H+ [cytosol] + D Leucine [cytosol] + Phosphate [cytosol]

15. D lysine transport via ABC system  periplasm
   ATP [cytosol] + H2O [cytosol] + D-Lysine [periplasm] → ADP [cytosol] + H+ [cytosol] + D-Lysine [cytosol] + Phosphate [cytosol]
   Genes: (WP_007874831.1 and WP_007877709.1 and WP_079213391.1) or (WP_007874829.1 and WP_007879349.1 and WP_039859731.1 and WP_079210567.1) or (WP_007874831.1 and WP_007877612.1 and WP_007877709.1 and WP_079213391.1)

16. Glycine betaine transport via ABC system  periplasm
   ATP [cytosol] + N,N-Dimethylglycine [periplasm] + H2O [cytosol] → ADP [cytosol] + N,N-Dimethylglycine [cytosol] + H+ [cytosol] + Phosphate [cytosol]
   Genes: WP_079212155.1 and WP_079212156.1 and WP_231195658.1

17. Dimethyl sulfone transport via ABC system  periplasm
   ATP [cytosol] + Dimethyl sulfone [periplasm] + H2O [cytosol] → ADP [cytosol] + Dimethyl sulfone [cytosol] + H+ [cytosol] + Phosphate [cytosol]
   Genes: WP_079213872.1 or (WP_007879908.1 and WP_079213636.1 and WP_079213637.1)

18. D valine transport via ABC system  periplasm
   ATP [cytosol] + H2O [cytosol] + D Valine [periplasm] → ADP [cytosol] + H+ [cytosol] + Phosphate [cytosol] + D Valine [cytosol]
   Genes: WP_007876799.1 and WP_007876804.1 and WP_039860190.1 and WP_039860196.1 and WP_079213962.1

19. L ectoine transport via ABC system  periplasm
   ATP [cytosol] + L Ectoine [periplasm] + H2O [cytosol] → ADP [cytosol] + L Ectoine [cytosol] + H+ [cytosol] + Phosphate [cytosol]
   Genes: WP_007879990.1 and WP_064322024.1 and WP_079213607.1 and WP_079213608.1

20. L Glycinylglutamine  Gly Gln  transport via ABC system  periplasm
   ATP [cytosol] + L glycinylglutamine [periplasm] + H2O [cytosol] → ADP [cytosol] + L glycinylglutamine [cytosol] + H+ [cytosol] + Phosphate [cytosol]
   Genes: (WP_007876099.1 and WP_007876101.1 and WP_079212157.1 and WP_079212480.1) or (WP_007876099.1 and WP_007876101.1 and WP_007876103.1 and WP_079212157.1 and WP_079212480.1) or (WP_007876099.1 and WP_007876101.1 and WP_079212157.1 and WP_079212480.1 and WP_079213909.1)

21. L Glycinylglutamate  Gly Glu  transport via ABC system  periplasm
   ATP [cytosol] + L glycinylglutamate [periplasm] + H2O [cytosol] → ADP [cytosol] + L glycinylglutamate [cytosol] + H+ [cytosol] + Phosphate [cytosol]
   Genes: (WP_007876099.1 and WP_007876101.1 and WP_079212157.1 and WP_079212480.1) or (WP_007876099.1 and WP_007876101.1 and WP_007876103.1 and WP_079212157.1 and WP_079212480.1) or (WP_007876099.1 and WP_007876101.1 and WP_079212157.1 and WP_079212480.1 and WP_079213909.1)

22. L Glycinilglycine  Gly Gly  transport via ABC system  periplasm
   ATP [cytosol] + Glycylglycine [periplasm] + H2O [cytosol] → ADP [cytosol] + Glycylglycine [cytosol] + H+ [cytosol] + Phosphate [cytosol]
   Genes: (WP_007876099.1 and WP_007876101.1 and WP_079212157.1 and WP_079212480.1) or (WP_007876099.1 and WP_007876101.1 and WP_007876103.1 and WP_079212157.1 and WP_079212480.1) or (WP_007876099.1 and WP_007876101.1 and WP_079212157.1 and WP_079212480.1 and WP_079213909.1)

23. L Glycinylmethionine  Gly Met  transport via ABC system  periplasm
   ATP [cytosol] + L Glycinylmethionine [periplasm] + H2O [cytosol] → ADP [cytosol] + L Glycinylmethionine [cytosol] + H+ [cytosol] + Phosphate [cytosol]
   Genes: (WP_007876099.1 and WP_007876101.1 and WP_079212157.1 and WP_079212480.1) or (WP_007876099.1 and WP_007876101.1 and WP_007876103.1 and WP_079212157.1 and WP_079212480.1) or (WP_007876099.1 and WP_007876101.1 and WP_079212157.1 and WP_079212480.1 and WP_079213909.1)

24. L Glycinilphenylalanin  Gly Phe  transport via ABC system  periplasm
   ATP [cytosol] + Glycylphenylalanine [periplasm] + H2O [cytosol] → ADP [cytosol] + Glycylphenylalanine [cytosol] + H+ [cytosol] + Phosphate [cytosol]
   Genes: (WP_007876099.1 and WP_007876101.1 and WP_079212157.1 and WP_079212480.1) or (WP_007876099.1 and WP_007876101.1 and WP_007876103.1 and WP_079212157.1 and WP_079212480.1) or (WP_007876099.1 and WP_007876101.1 and WP_079212157.1 and WP_079212480.1 and WP_079213909.1)

25. L Glycinylserine  Gly Ser  transport via ABC system  periplasm
   ATP [cytosol] + L glycinylserine [periplasm] + H2O [cytosol] → ADP [cytosol] + L glycinylserine [cytosol] + H+ [cytosol] + Phosphate [cytosol]
   Genes: (WP_007876099.1 and WP_007876101.1 and WP_079212157.1 and WP_079212480.1) or (WP_007876099.1 and WP_007876101.1 and WP_007876103.1 and WP_079212157.1 and WP_079212480.1) or (WP_007876099.1 and WP_007876101.1 and WP_079212157.1 and WP_079212480.1 and WP_079213909.1)

26. L Histidinylglycine  His Gly  transport via ABC system  periplasm
   ATP [cytosol] + H2O [cytosol] + L histidinylglycine [periplasm] → ADP [cytosol] + H+ [cytosol] + L histidinylglycine [cytosol] + Phosphate [cytosol]
   Genes: (WP_007876099.1 and WP_007876101.1 and WP_079212157.1 and WP_079212480.1) or (WP_007876099.1 and WP_007876101.1 and WP_007876103.1 and WP_079212157.1 and WP_079212480.1) or (WP_007876099.1 and WP_007876101.1 and WP_079212157.1 and WP_079212480.1 and WP_079213909.1)

27. L Histidinylhistidine  His His  transport via ABC system  periplasm
   ATP [cytosol] + H2O [cytosol] + L histidinylhistidine [periplasm] → ADP [cytosol] + H+ [cytosol] + L histidinylhistidine [cytosol] + Phosphate [cytosol]
   Genes: (WP_007876099.1 and WP_007876101.1 and WP_079212157.1 and WP_079212480.1) or (WP_007876099.1 and WP_007876101.1 and WP_007876103.1 and WP_079212157.1 and WP_079212480.1) or (WP_007876099.1 and WP_007876101.1 and WP_079212157.1 and WP_079212480.1 and WP_079213909.1)

28. L leucylleucine  leuleu  transport via ABC system  periplasm
   ATP [cytosol] + H2O [cytosol] + Leucylleucine [periplasm] → ADP [cytosol] + H+ [cytosol] + Leucylleucine [cytosol] + Phosphate [cytosol]
   Genes: (WP_007876099.1 and WP_007876101.1 and WP_079212157.1 and WP_079212480.1) or (WP_007876099.1 and WP_007876101.1 and WP_007876103.1 and WP_079212157.1 and WP_079212480.1) or (WP_007876099.1 and WP_007876101.1 and WP_079212157.1 and WP_079212480.1 and WP_079213909.1)

29. Phenylacetaldehyde transport via ABC system  periplasm
   ATP [cytosol] + H2O [cytosol] + Phenylacetaldehyde [periplasm] → ADP [cytosol] + H+ [cytosol] + Phenylacetaldehyde [cytosol] + Phosphate [cytosol]
   Genes: WP_079212167.1

30. Phenyl ethylamine transport via ABC system  periplasm
   ATP [cytosol] + H2O [cytosol] + Phenethylamine [periplasm] → ADP [cytosol] + H+ [cytosol] + Phenethylamine [cytosol] + Phosphate [cytosol]
   Genes: WP_079212167.1

31. Siroheme transport via ABC system  periplasm to cytosol
   ATP [cytosol] + H2O [cytosol] + Siroheme [periplasm] → ADP [cytosol] + H+ [cytosol] + Phosphate [cytosol] + Siroheme [cytosol]
   Genes: WP_007878905.1 and WP_007878910.1 and WP_064321625.1

32. Urea transport via ABC system (periplasm)
   ATP [cytosol] + H2O [cytosol] + Urea [periplasm] → ADP [cytosol] + H+ [cytosol] + Phosphate [cytosol] + Urea [cytosol]
   Genes: (WP_079210555.1 and WP_079210556.1 and WP_079210557.1 and WP_079210558.1) or (WP_079210557.1 and WP_079210558.1 and WP_079211214.1 and WP_079211258.1)

Genes: WP_007878228.1, WP_007878229.1, WP_064321461.1, WP_079213142.1, WP_007876099.1, WP_007876101.1, WP_079212157.1, WP_079212480.1, WP_007876103.1, WP_079213909.1, WP_079213802.1, WP_007874831.1, WP_007877709.1, WP_079213391.1, WP_007874829.1, WP_007879349.1, WP_039859731.1, WP_079210567.1, WP_007877612.1, WP_079212155.1, WP_079212156.1, WP_231195658.1, WP_079213872.1, WP_007879908.1, WP_079213636.1, WP_079213637.1, WP_007876799.1, WP_007876804.1, WP_039860190.1, WP_039860196.1, WP_079213962.1, WP_007879990.1, WP_064322024.1, WP_079213607.1, WP_079213608.1, WP_079212167.1, WP_007878905.1, WP_007878910.1, WP_064321625.1, WP_079210555.1, WP_079210556.1, WP_079210557.1, WP_079210558.1, WP_079211214.1, WP_079211258.1